One subsystem of Pseudomonas putida KT2440 SEED model (ModelSEED/ProjectNotebooks), a genome-scale metabolic model of Pseudomonas putida KT2440: 8 reactions and 10 genes.

- 2 H2O + NAD + 1-Pyrroline-5-carboxylate ⇌ NADH + L-Glutamate + H+ in the cytosol. L-1-Pyrroline-5-carboxylate:NAD+ oxidoreductase (EC 1.5.1.12), encoded by peg.4880.
- 2-Oxoglutarate + N2-Succinyl-L-ornithine ⇌ L-Glutamate + N-Succinyl-L-glutamate 5-semialdehyde in the cytosol. N2-succinyl-L-ornithine:2-oxoglutarate 5-aminotransferase (EC 2.6.1.81), encoded by peg.4422.
- H2O + N-Succinyl-L-glutamate ⇌ L-Glutamate + Succinate in the cytosol. N-succinyl-L-glutamate amidohydrolase (EC 3.5.1.96), encoded by peg.4416.
- H2O + NAD + N-Succinyl-L-glutamate 5-semialdehyde ⇌ NADH + 2 H+ + N-Succinyl-L-glutamate in the cytosol. N-succinyl-L-glutamate 5-semialdehyde:NAD+ oxidoreductase (EC 1.2.1.71), encoded by peg.4419.
- L-Arginine + Succinyl-CoA → CoA + H+ + N2-Succinyl-L-arginine in the cytosol. succinyl-CoA:L-arginine N2-succinyltransferase (EC 2.3.1.109), encoded by peg.4420.
- 2 H2O + 2 H+ + N2-Succinyl-L-arginine → CO2 + 2 NH3 + N2-Succinyl-L-ornithine in the cytosol. N2-succinyl-L-arginine iminohydrolase (decarboxylating) (EC 3.5.3.23), encoded by peg.4418.
- H2O + L-Arginine → NH3 + Citrulline in the cytosol. L-Arginine iminohydrolase (EC 3.5.3.6), encoded by peg.992.
- Ornithine → NH3 + H+ + L-Proline in the cytosol. L-Ornithine ammonia-lyase(cyclizing) (EC 4.3.1.12), encoded by (peg.3164) or (peg.3500) or (peg.4374).

Genes: peg.4419, peg.4880, peg.4422, peg.4420, peg.4416, peg.992, peg.4418, peg.3164, peg.3500, peg.4374

Subsystem: Arginine and Ornithine Degradation